One subsystem of SRR9275181.asm1 (Gibbons-Lab/2021_microbiome_course_data), a genome-scale metabolic model of an organism or community that the file does not name: 5 reactions and 5 genes.
The model file names no subsystems; reactions are grouped by the subsystem or pathway that their identifiers have in BiGG, VMH, KEGG or MetaCyc, so a group may be only a fragment of its pathway.

reaction | equation | compartment | EC | gene rule | PMID
Acetyl-CoA synthase (propionate) | ATP + CoA + Propionate (n-C3:0) => AMP + Propanoyl-CoA + Diphosphate | cytosol | 6.2.1.17 | k141_1243_132 or k141_128_87 | -
PACPT_1 | CoA + Propionyladenylate <=> AMP + Propanoyl-CoA | cytosol | - | k141_1243_132 or k141_128_87 | -
Propionyl-CoA carboxylase | ATP + Bicarbonate + Propanoyl-CoA => ADP + H+ + (S)-Methylmalonyl-CoA + Phosphate | cytosol | 6.4.1.3 | k141_1243_91 or k141_377_175 or (k141_1243_92 and k141_377_175) | -
APAT_1 | ATP + Propionate (n-C3:0) <=> Propionyladenylate + Diphosphate | cytosol | - | k141_1243_132 or k141_128_87 | -
(S)-Methylmalonate semialdehyde:NAD+ oxidoreductase (CoA-propanoylating) | CoA + (S)-Methylmalonate semialdehyde + NAD+ => CO2 + NADH + Propanoyl-CoA | cytosol | 1.2.1.27 | - | -

Genes: k141_1243_132, k141_128_87, k141_1243_91, k141_377_175, k141_1243_92

Subsystem: Propanoate metabolism